SRR9222477.asm1 (Gibbons-Lab/2021_microbiome_course_data): Galactose metabolism
Organism: an organism or community that the file does not name
5 reactions and 4 genes.
The model file names no subsystems; reactions are grouped by the subsystem or pathway that their identifiers have in BiGG, VMH, KEGG or MetaCyc, so a group may be only a fragment of its pathway.

1. Galactose-6-phosphate isomerase
   D-Galactose 6-phosphate ⇌ D-Tagatose 6-phosphate  (cytosol)
   MetaNetX MNXR99928

2. CT6PT
   CTP + D-Tagatose 6-phosphate → CDP + H+ + D-Tagatose 1,6-biphosphate  (cytosol)
   Genes: k141_169_53

3. UT6PT
   D-Tagatose 6-phosphate + UTP → H+ + D-Tagatose 1,6-biphosphate + UDP  (cytosol)
   Genes: k141_169_53

4. Aldose 1-epimerase (galactose), EC 5.1.3.3
   Beta D-Galactose → D-Galactose  (cytosol)
   Genes: k141_116_11 or k141_169_66
   Rhea 28675, 28676; MetaNetX MNXR99987

5. Raffinose galactohydrolase, EC 3.2.1.22
   H2O + Raffinose → D-Galactose + Sucrose  (cytosol)
   Genes: k141_71_31
   KEGG R01103, R06070; MetaNetX MNXR103419